One subsystem of AGORA 1.03 Bifidobacterium bifidum PRL2010, a genome-scale metabolic model of Bifidobacterium bifidum PRL2010: 11 reactions and 8 genes.

1. 4-amino-5-hydroxymethyl-2-methylpyrimidine synthetase
   5-amino-1-(5-phospho-D-ribosyl)imidazole + H2O -> 4-Amino-5-hydroxymethyl-2-methylpyrimidine + glycolaldehyde + 0.5 O2 + phosphate  (cytosol)
   Genes: 702459.6.peg.508

2. hydroxymethylpyrimidine kinase (ATP), EC 2.7.1.49
   4-Amino-5-hydroxymethyl-2-methylpyrimidine + ATP -> 4-Amino-2-methyl-5-phosphomethylpyrimidine + ADP + H+  (cytosol)
   Genes: 702459.6.peg.505

3. phosphomethylpyrimidine kinase, EC 2.7.4.7
   4-Amino-2-methyl-5-phosphomethylpyrimidine + ATP -> 2-Methyl-4-amino-5-hydroxymethylpyrimidine diphosphate + ADP  (cytosol)
   Genes: 702459.6.peg.505

4. thiamine-phosphate diphosphorylase, EC 2.5.1.3
   2-Methyl-4-amino-5-hydroxymethylpyrimidine diphosphate + 4-Methyl-5-(2-phosphoethyl)-thiazole + H+ -> Diphosphate + Thiamin monophosphate  (cytosol)
   Genes: 702459.6.peg.508

5. thiamine-phosphate kinase, EC 2.7.4.16
   ATP + Thiamin monophosphate -> ADP + Thiamine diphosphate  (cytosol)

6. 4-amino-2-methyl-5-phosphomethylpyrimidine synthetase
   5-amino-1-(5-phospho-D-ribosyl)imidazole + H2O + NAD+ -> 4-Amino-2-methyl-5-phosphomethylpyrimidine + 2 Formate + 3 H+ + NADH  (cytosol)

7. thiazole phosphate synthesis
   ATP + L-cysteine + 1-deoxy-D-xylulose 5-phosphate + L-tyrosine -> 4-Hydroxy-benzyl alcohol + 4-Methyl-5-(2-phosphoethyl)-thiazole + L-alanine + AMP + CO2 + H2O + H+ + Diphosphate  (cytosol)
   Genes: 702459.6.peg.475 and 702459.6.peg.1847 and 702459.6.peg.641 and 702459.6.peg.1846

8. Thiamin Pyrophosphokinase (Ec 2.7.6.2)
   ATP + Thiamin -> AMP + H+ + Thiamine diphosphate  (cytosol)
   Genes: 702459.6.peg.626

9. thiamine kinase, EC 2.7.1.89
   ATP + Thiamin -> ADP + H+ + Thiamin monophosphate  (cytosol)

10. thiaminase, EC 3.5.99.2
   H2O + Thiamin -> 4-Amino-5-hydroxymethyl-2-methylpyrimidine + 4-Methyl-5-(2-hydroxyethyl)-thiazole + H+  (cytosol)

11. hydroxyethylthiazole kinase, EC 2.7.1.50
   4-Methyl-5-(2-hydroxyethyl)-thiazole + ATP -> 4-Methyl-5-(2-phosphoethyl)-thiazole + ADP + H+  (cytosol)
   Genes: 702459.6.peg.509

Genes: 702459.6.peg.508, 702459.6.peg.509, 702459.6.peg.505, 702459.6.peg.475, 702459.6.peg.1847, 702459.6.peg.641, 702459.6.peg.1846, 702459.6.peg.626

Subsystem: Thiamine metabolism